Path2Models BMID000000142610: D-Alanine metabolism
Organism: Salmonella enterica subsp. enterica serovar Typhimurium str. U288
2 reactions and 8 genes.
The model assigns no subsystems; reactions are grouped by the KEGG pathway of their KEGG reaction, so a group may be only a fragment of its pathway. Arrows are two-way because the pipeline did not curate directions.

- H(+) + D-alanyl-D-alanine + ADP + phosphate ⇌ 2 D-alanine zwitterion + ATP in the intracellular. D-alanine:D-alanine ligase (ADP-forming) (EC 6.3.2.4), encoded by STU288_00650 or STU288_12490 or MetaCyc_GH9O_163_MONOMER or MetaCyc_GH9O_3205_MONOMER.
- D-alanine zwitterion ⇌ L-alanine zwitterion in the intracellular. alanine racemase (EC 5.1.1.1), encoded by STU288_05375 or STU288_21330 or MetaCyc_GH9O_1415_MONOMER or MetaCyc_GH9O_5220_MONOMER.